vancomycin resistance II in an organism or community that the file does not name
Subsystem of EL (cumbof/muODE), a genome-scale metabolic model of an organism or community that the file does not name. It holds 5 reactions and 1 gene.

reaction | equation | compartment | EC | gene rule | PMID
glutamine racemase | L-Glutamine ⇌ D-Glutamine | cytosol | 5.1.1.10, 5.1.1.1 | CP001726_1_2781 | -
serine racemase | L-Serine ⇌ D-Serine | cytosol | 5.1.1.10, 5.1.1.1 | CP001726_1_2781 | -
ornithine racemase | Ornithine ⇌ D-Ornithine | cytosol | 5.1.1.10, 5.1.1.1 | CP001726_1_2781 | -
2-Amino-3-mercaptopropionic acid racemase | L-Cysteine ⇌ D-Cysteine | cytosol | 5.1.1.10, 5.1.1.1 | CP001726_1_2781 | -
amino-acid racemase | L-Amino acid ⇌ D-Amino acid | cytosol | 5.1.1.10, 5.1.1.1 | CP001726_1_2781 | -